A KEGG organism pathway
Organism: Thermosynechococcus sp. TA-1 (Prokaryotes > Bacteria > Cyanobacteriota > Thermosynechococcus)
Derived from the reference map by orthology, which does not show that the pathway is active here.
Only part of this genome's gene assignments is listed here.

[Genes]
* metH (JW907_02250): 5-methyltetrahydrofolate--homocysteine methyltransferase [K00548; EC 2.1.1.13]

This pathway is Cobalamin transport and metabolism - Thermosynechococcus sp. TA-1.
KEGG pathway they04980
Class: Organismal Systems > Digestive system
